One subsystem of 196620.5 (emmamglass/PATHGENN), a genome-scale metabolic model of Staphylococcus aureus subsp. aureus MW2: 12 reactions and 19 genes.
The model file names no subsystems; reactions are grouped by the subsystem or pathway that their identifiers have in BiGG, VMH, KEGG or MetaCyc, so a group may be only a fragment of its pathway.
Identifiers like rhx:AMK02_PB00005 are KEGG genes, often of other species, which seem to stand in for this genome's matching genes.

1. N-Benzoylglycine amidohydrolase, EC 3.5.1.32
   Hippurate + H2O ⇌ Benzoate + Glycine  (cytosol)
   Genes: rhx:AMK02_PB00005 or ngg:RG540_CH38170 or aak:AA2016_6286 or ccup:BKK81_02780

2. 2,3-Dehydroadipyl-Coa Hydratase, EC 4.2.1.17
   (3S)-3-Hydroxyadipyl-CoA ⇌ 5-Carboxy-2-pentenoyl-CoA + H2O  (cytosol)
   Genes: dex:HWD60_13890

3. 2-phenylacetamide amidohydrolase, EC 3.5.1.4
   2-Phenylacetamide + H2O + H+ ⇌ NH3 + PACT  (cytosol)
   Genes: lagg:B0E33_10030 or vei:Veis_0353

4. Phenylacetate-Coa Ligase, EC 6.2.1.30
   PACT + ATP + CoA → PPi + AMP + 2 H+ + Phenylacetyl-CoA  (cytosol)
   Genes: dalk:DSCA_28400 or dba:Dbac_1405

5. phenylacetyl-CoA:quinone oxidoreductase, EC 1.17.5.1
   2 Chinone + Phenylacetyl-CoA + H2O ⇌ Phenylglyoxylyl-CoA + 2 Quinol  (cytosol)
   Genes: azi:AzCIB_2846

6. phenylglyoxylyl-CoA hydrolase, EC 3.1.2.25
   H2O + Phenylglyoxylyl-CoA → Benzoylformate + CoA + H+  (cytosol)
   Genes: azi:AzCIB_2846

7. Acetaldehyde Dehydrogenase (Acetylating), EC 1.2.1.10
   NAD + CoA + Acetaldehyde ⇌ NADH + Acetyl-CoA + H+  (cytosol)
   Genes: sau:SA0143

8. Succinyl-CoA:acetyl-CoA C-acyltransferase, EC 2.3.1.-, 2.3.1.16, 2.3.1.174
   Acetyl-CoA + Succinyl-CoA ⇌ 3-Oxoadipyl-CoA + CoA  (cytosol)
   Genes: sam:MW0207

9. Caffeoyl-CoA O-methyltransferase, EC 2.1.1.104
   Caffeoyl-CoA + S-Adenosyl-L-methionine ⇌ Feruloyl-CoA + S-Adenosyl-homocysteine + H+  (cytosol)
   Genes: bce:BC4378

10. 2-oxopent-4-enoate hydratase, EC 4.2.1.80
   Oxopent-4-enoate + H2O ⇌ 4-Hydroxy-2-oxovalerate  (cytosol)
   Genes: ebw:BWG_0239

11. D-Phenylalanine:2-oxoglutarate aminotransferase, EC 2.6.1.21
   D-Phenylalanine + 2-Oxoglutarate ⇌ Phenylpyruvate + D-Glutamate  (cytosol)
   Genes: sam:MW1693

12. Phenylalanine Transaminase, EC 2.6.1.1, 2.6.1.5, 2.6.1.57
   L-Glutamate + Phenylpyruvate ⇌ 2-Oxoglutarate + L-Phenylalanine  (cytosol)
   Genes: mdv:C5Q96_00430 or tphg:FUT81_09625 or sam:MW2596 or sam:MW0686

Subsystem: Phenylalanine metabolism